Peptoniphilus_7 (cgj-tang/MAMBO_MCMC_run): Valine, leucine and isoleucine degradation
Organism: an organism or community that the file does not name
3 reactions and 1 gene.
The model file names no subsystems; reactions are grouped by the subsystem or pathway that their identifiers have in BiGG, VMH, KEGG or MetaCyc, so a group may be only a fragment of its pathway.

- NAD + 2-methyl-3-hydroxy-butyryl-CoA <=> NADH + H+ + 2-Methylacetoacetyl-CoA in the cytosol_0. (2S,3S)-3-hydroxy-2-methylbutanoyl-CoA:NAD+ oxidoreductase (EC 1.1.1.178, 1.1.1.35), encoded by unknown gene and (kb|g.3437.peg.1736).
- 2-Oxoglutarate + L-Isoleucine => L-Glutamate + 3MOP in the cytosol_0. L-Isoleucine:2-oxoglutarate aminotransferase (EC 2.6.1.42), encoded by unknown gene.
- 2-Oxoglutarate + L-Leucine => L-Glutamate + 4MOP in the cytosol_0. L-Leucine:2-oxoglutarate aminotransferase (EC 2.6.1.42, 2.6.1.6, 2.6.1.67), encoded by unknown gene.